# Microbial metabolism in diverse environments - Candidatus Accumulibacter phosphatis (part 2 of 2)
KEGG pathway app01120
Organism: Candidatus Accumulibacter phosphatis (Prokaryotes > Bacteria > Betaproteobacteria > Accumulibacter)
Projected from a reference pathway through KEGG orthologs, so not all of it need apply to this organism.

## Further reactions
Acetylene <=> Ethylene. Acetylene + Reduced ferredoxin + 2 H+ + ATP + H2O <=> Ethylene + Oxidized ferredoxin + ADP + Orthophosphate (R05496, EC 1.18.6.1). Catalysed by nitrogenase molybdenum-iron protein alpha chain: CAP2UW1_4448; nitrogenase iron protein NifH: CAP2UW1_4447; nitrogenase molybdenum-iron protein beta chain: CAP2UW1_4449.
Glycolate <=> Glyoxylate. Glycolate + Oxygen <=> Glyoxylate + Hydrogen peroxide (R00475, EC 1.1.3.15). Catalysed by glycolate dehydrogenase FAD-linked subunit: CAP2UW1_2032; glycolate dehydrogenase FAD-binding subunit: CAP2UW1_2033; glycolate dehydrogenase iron-sulfur subunit: CAP2UW1_2034.
Glycolate <=> Glyoxylate. Glycolate + Acceptor <=> Glyoxylate + Reduced acceptor (R00476, EC 1.1.99.14). Catalysed by glycolate dehydrogenase FAD-linked subunit: CAP2UW1_2032; glycolate dehydrogenase FAD-binding subunit: CAP2UW1_2033; glycolate dehydrogenase iron-sulfur subunit: CAP2UW1_2034.
Glycolate <=> Glyoxylate. Glycolate + NAD+ <=> Glyoxylate + NADH + H+ (R00717, EC 1.1.1.29). Catalysed by glycerate dehydrogenase: CAP2UW1_4209.
Fumarate + Acetoacetate <=> 4-Fumarylacetoacetate. Acetoacetate + Fumarate <=> 4-Fumarylacetoacetate + H2O (R01364, EC 3.7.1.2). Catalysed by fumarylacetoacetate (FAA) hydrolase: CAP2UW1_2311.
(S)-Malate <=> Glyoxylate. (S)-Malate + CoA <=> Acetyl-CoA + H2O + Glyoxylate (R00472, EC 2.3.3.9). Catalysed by malate synthase: CAP2UW1_3850.
Pyruvate <=> Phosphoenolpyruvate. ATP + Pyruvate <=> ADP + Phosphoenolpyruvate (R00200, EC 2.7.1.40). Catalysed by pyruvate kinase: CAP2UW1_0821, CAP2UW1_1860, CAP2UW1_1890.
Pyruvate <=> Acetyl-CoA. Pyruvate + CoA + NAD+ <=> Acetyl-CoA + CO2 + NADH + H+ (R00209, EC 1.2.1.104). Catalysed by pyruvate dehydrogenase E1 component: CAP2UW1_1838; dihydrolipoyl dehydrogenase: CAP2UW1_1840, CAP2UW1_2390, CAP2UW1_4249; pyruvate dehydrogenase E2 component (dihydrolipoyllysine-residue acetyltransferase): CAP2UW1_1839.
Succinate semialdehyde <=> Succinate. Succinate semialdehyde + NAD+ + H2O <=> Succinate + NADH + H+ (R00713, EC 1.2.1.16). Catalysed by succinate-semialdehyde dehydrogenase / glutarate-semialdehyde dehydrogenase: CAP2UW1_2841, CAP2UW1_4210.
Succinate semialdehyde <=> Succinate. Succinate semialdehyde + NADP+ + H2O <=> Succinate + NADPH + H+ (R00714, EC 1.2.1.16, 1.2.1.79). Catalysed by succinate-semialdehyde dehydrogenase / glutarate-semialdehyde dehydrogenase: CAP2UW1_2841, CAP2UW1_4210.
(S)-3-Hydroxybutanoyl-CoA <=> Acetoacetyl-CoA. (S)-3-Hydroxybutanoyl-CoA + NADP+ <=> Acetoacetyl-CoA + NADPH + H+ (R01976, EC 1.1.1.157). Catalysed by 3-hydroxybutyryl-CoA dehydrogenase: CAP2UW1_2758.
Oxaloacetate <=> Phosphoenolpyruvate. GTP + Oxaloacetate <=> GDP + Phosphoenolpyruvate + CO2 (R00431, EC 4.1.1.32). Catalysed by phosphoenolpyruvate carboxykinase (GTP): CAP2UW1_0771, CAP2UW1_1298.
Oxaloacetate <=> Phosphoenolpyruvate. ITP + Oxaloacetate <=> IDP + Phosphoenolpyruvate + CO2 (R00726, EC 4.1.1.32). Catalysed by phosphoenolpyruvate carboxykinase (GTP): CAP2UW1_0771, CAP2UW1_1298.
L-Glutamate <=> L-Glutamine. 2 L-Glutamate + NADP+ <=> L-Glutamine + 2-Oxoglutarate + NADPH + H+ (R00114, EC 1.4.1.13). Catalysed by glutamate synthase (NADPH) large chain: CAP2UW1_4178; glutamate synthase (NADPH) small chain: CAP2UW1_4177.
L-Glutamate <=> 2-Oxoglutarate. L-Glutamate + NAD+ + H2O <=> 2-Oxoglutarate + Ammonia + NADH + H+ (R00243, EC 1.4.1.2). Catalysed by glutamate dehydrogenase: CAP2UW1_1097.
2-Oxoglutarate <=> Succinyl-CoA. 2-Oxoglutarate + CoA + NAD+ <=> Succinyl-CoA + CO2 + NADH + H+ (R08549, EC 1.2.1.105). Catalysed by 2-oxoglutarate dehydrogenase E1 component: CAP2UW1_2388; dihydrolipoyl dehydrogenase: CAP2UW1_1840, CAP2UW1_2390, CAP2UW1_4249; 2-oxoglutarate dehydrogenase E2 component (dihydrolipoamide succinyltransferase): CAP2UW1_2389.
L-Glutamate <=> L-Glutamyl-tRNA(Glu). tRNA(Glu) + L-Glutamate + ATP <=> L-Glutamyl-tRNA(Glu) + Diphosphate + AMP (R05578, EC 6.1.1.17). Catalysed by glutamyl-tRNA synthetase: CAP2UW1_0495.
L-Glutamyl-tRNA(Glu) <=> (S)-4-Amino-5-oxopentanoate. L-Glutamyl-tRNA(Glu) + NADPH + H+ <=> (S)-4-Amino-5-oxopentanoate + tRNA(Glu) + NADP+ (R04109, EC 1.2.1.70). Catalysed by glutamyl-tRNA reductase: CAP2UW1_0782.
(S)-4-Amino-5-oxopentanoate <=> 5-Aminolevulinate. 5-Aminolevulinate <=> (S)-4-Amino-5-oxopentanoate (R02272, EC 5.4.3.8). Catalysed by glutamate-1-semialdehyde 2,1-aminomutase: CAP2UW1_3582.
5-Aminolevulinate <=> Porphobilinogen. 2 5-Aminolevulinate <=> Porphobilinogen + 2 H2O (R00036, EC 4.2.1.24). Catalysed by porphobilinogen synthase: CAP2UW1_0301.
Porphobilinogen <=> Hydroxymethylbilane. 4 Porphobilinogen + H2O <=> Hydroxymethylbilane + 4 Ammonia (R00084, EC 2.5.1.61). Catalysed by hydroxymethylbilane synthase: CAP2UW1_0791.
Hydroxymethylbilane <=> Uroporphyrinogen III. Hydroxymethylbilane <=> Uroporphyrinogen III + H2O (R03165, EC 4.2.1.75). Catalysed by uroporphyrinogen-III synthase: CAP2UW1_0792.
Uroporphyrinogen III <=> Precorrin 2. 2 S-Adenosyl-L-methionine + Uroporphyrinogen III <=> 2 S-Adenosyl-L-homocysteine + Precorrin 2 (R03194, EC 2.1.1.107). Catalysed by uroporphyrin-III C-methyltransferase: CAP2UW1_2490.
Isocitrate <=> Glyoxylate. Isocitrate <=> Succinate + Glyoxylate (R00479, EC 4.1.3.1). Catalysed by isocitrate/methylisocitrate lyase: CAP2UW1_3854.
3-Phospho-D-glycerate <=> 3-Phosphonooxypyruvate. 3-Phospho-D-glycerate + NAD+ <=> 3-Phosphonooxypyruvate + NADH + H+ (R01513, EC 1.1.1.95). Catalysed by D-3-phosphoglycerate dehydrogenase / 2-oxoglutarate reductase: CAP2UW1_2565.
D-Fructose 6-phosphate <=> D-Fructose 1,6-bisphosphate. Diphosphate + D-Fructose 6-phosphate <=> Orthophosphate + D-Fructose 1,6-bisphosphate (R00764, EC 2.7.1.90). Catalysed by diphosphate-dependent phosphofructokinase: CAP2UW1_3197.
D-Ribose 5-phosphate <=> 5-Phospho-alpha-D-ribose 1-diphosphate. ATP + D-Ribose 5-phosphate <=> AMP + 5-Phospho-alpha-D-ribose 1-diphosphate (R01049, EC 2.7.6.1). Catalysed by ribose-phosphate pyrophosphokinase: CAP2UW1_2734.
Glutaconyl-1-CoA <=> Crotonoyl-CoA. Glutaconyl-1-CoA <=> Crotonoyl-CoA + CO2 (R03028, EC 1.3.8.6, 7.2.4.5). Catalysed by carboxybiotin decarboxylase: CAP2UW1_3917; glutaconyl-CoA/methylmalonyl-CoA decarboxylase subunit gamma: CAP2UW1_3916.
L-Serine <=> O-Acetyl-L-serine. L-Serine + Acetyl-CoA <=> O-Acetyl-L-serine + CoA (R00586, EC 2.3.1.30). Catalysed by serine O-acetyltransferase: CAP2UW1_2018.
Hydrogen sulfide + O-Acetyl-L-serine <=> Acetate + L-Cysteine. O-Acetyl-L-serine + Hydrogen sulfide <=> L-Cysteine + Acetate (R00897, EC 2.5.1.47). Catalysed by cysteine synthase: CAP2UW1_0445, CAP2UW1_4024.
L-Serine <=> 5,10-Methylenetetrahydromethanopterin. L-Serine + 5,6,7,8-Tetrahydromethanopterin <=> 5,10-Methylenetetrahydromethanopterin + Glycine + H2O (R09099, EC 2.1.2.1). Catalysed by glycine hydroxymethyltransferase: CAP2UW1_1498.
2-Phospho-D-glycerate <=> 3-Phospho-D-glycerate (R01518, EC 5.4.2.11, 5.4.2.12). Catalysed by 2,3-bisphosphoglycerate-independent phosphoglycerate mutase: CAP2UW1_0408; 2,3-bisphosphoglycerate-dependent phosphoglycerate mutase: CAP2UW1_0305.
alpha-D-Glucose 6-phosphate <=> beta-D-Fructose 6-phosphate (R02740, EC 5.3.1.9). Catalysed by glucose-6-phosphate isomerase: CAP2UW1_2124.
4-Maleylacetoacetate <=> 4-Fumarylacetoacetate (R03181, EC 5.2.1.2). Catalysed by maleylacetoacetate isomerase: CAP2UW1_2310.
3-Fumarylpyruvate <=> Fumarate + Pyruvate. 3-Fumarylpyruvate + H2O <=> Fumarate + Pyruvate (R01085, EC 3.7.1.20). Catalysed by fumarylpyruvate hydrolase: CAP2UW1_4048.
4-Hydroxybenzoate <=> Phenol. 4-Hydroxybenzoate <=> Phenol + CO2 (R01238, EC 4.1.1.61). Catalysed by flavin prenyltransferase: CAP2UW1_4051.
3,4-Dihydroxybenzoate <=> 3-Carboxy-cis,cis-muconate. 3,4-Dihydroxybenzoate + Oxygen <=> 3-Carboxy-cis,cis-muconate (R01631, EC 1.13.11.3). Catalysed by protocatechuate 3,4-dioxygenase, beta subunit: CAP2UW1_3206.
S-(Hydroxymethyl)glutathione <=> S-Formylglutathione. S-(Hydroxymethyl)glutathione + NAD+ <=> S-Formylglutathione + NADH + H+ (R06983, EC 1.1.1.284). Catalysed by S-(hydroxymethyl)glutathione dehydrogenase / alcohol dehydrogenase: CAP2UW1_1902.
S-Formylglutathione <=> Formate. S-Formylglutathione + H2O <=> Formate + Glutathione (R00527, EC 3.1.2.12). Catalysed by S-formylglutathione hydrolase: CAP2UW1_1903.
L-Aspartate 4-semialdehyde <=> (2S,4S)-4-Hydroxy-2,3,4,5-tetrahydrodipicolinate. L-Aspartate 4-semialdehyde + Pyruvate <=> (2S,4S)-4-Hydroxy-2,3,4,5-tetrahydrodipicolinate + H2O (R10147, EC 4.3.3.7). Catalysed by 4-hydroxy-tetrahydrodipicolinate synthase: CAP2UW1_1372.
3-Hydroxypimeloyl-CoA <=> 3-Oxopimeloyl-CoA. 3-Hydroxypimeloyl-CoA + NAD+ <=> 3-Oxopimeloyl-CoA + NADH + H+ (R05305, EC 1.1.1.35). Catalysed by 3-hydroxyacyl-CoA dehydrogenase / enoyl-CoA hydratase / 3-hydroxybutyryl-CoA epimerase: CAP2UW1_3462; 3-hydroxyacyl-CoA dehydrogenase: CAP2UW1_3459.
3-Oxopimeloyl-CoA <=> Glutaryl-CoA. 3-Oxopimeloyl-CoA + CoA <=> Glutaryl-CoA + Acetyl-CoA (R05586, EC 2.3.1.16). Catalysed by acetyl-CoA acyltransferase: CAP2UW1_3458.
Urea <=> HCO3- + Ammonia. Urea + 2 H2O <=> HCO3- + 2 Ammonia (R13420, EC 3.5.1.5). Catalysed by urease subunit alpha: CAP2UW1_1203; urease subunit beta: CAP2UW1_1202; urease subunit gamma: CAP2UW1_1201.
Ammonia <=> L-Glutamine. ATP + L-Glutamate + Ammonia <=> ADP + Orthophosphate + L-Glutamine (R00253, EC 6.3.1.2). Catalysed by glutamine synthetase: CAP2UW1_0248.
O-Succinyl-L-homoserine + Hydrogen sulfide <=> L-Homocysteine + Succinate (R01288, EC 2.5.1.-). Catalysed by O-succinylhomoserine sulfhydrylase: CAP2UW1_1237.
Nitrogen <=> Ammonia. 16 ATP + Nitrogen + 8 Reduced ferredoxin + 8 H+ + 16 H2O <=> 16 Orthophosphate + 16 ADP + 8 Oxidized ferredoxin + 2 Ammonia + Hydrogen (R05185, EC 1.18.6.1). Catalysed by nitrogenase molybdenum-iron protein alpha chain: CAP2UW1_4448; nitrogenase iron protein NifH: CAP2UW1_4447; nitrogenase molybdenum-iron protein beta chain: CAP2UW1_4449.
Thiosulfate <=> Sulfite. Thiosulfate + Cyanide ion <=> Sulfite + Thiocyanate (R01931, EC 2.8.1.1). Catalysed by thiosulfate/3-mercaptopyruvate sulfurtransferase: CAP2UW1_4101.
Parapyruvate <=> Pyruvate. Parapyruvate <=> 2 Pyruvate (R00008, EC 4.1.3.17). Catalysed by 4-hydroxy-4-methyl-2-oxoglutarate aldolase: CAP2UW1_2989.
D-Glucose 1-phosphate <=> UDP-glucose. UTP + D-Glucose 1-phosphate <=> Diphosphate + UDP-glucose (R00289, EC 2.7.7.9). Catalysed by UTP--glucose-1-phosphate uridylyltransferase: CAP2UW1_3404.
UDP-glucose <=> UDP-glucuronate. UDP-glucose + H2O + 2 NAD+ <=> UDP-glucuronate + 2 NADH + 2 H+ (R00286, EC 1.1.1.22). Catalysed by UDPglucose 6-dehydrogenase: CAP2UW1_3291.
4-Carboxy-4-hydroxy-2-oxoadipate <=> Pyruvate + Oxaloacetate. 4-Carboxy-4-hydroxy-2-oxoadipate <=> Oxaloacetate + Pyruvate (R00350, EC 4.1.3.17). Catalysed by 4-hydroxy-4-methyl-2-oxoglutarate aldolase: CAP2UW1_2989.
O-Phospho-L-serine <=> L-Serine. O-Phospho-L-serine + H2O <=> L-Serine + Orthophosphate (R00582, EC 3.1.3.3). Catalysed by phosphoserine / homoserine phosphotransferase: CAP2UW1_3895.
Ethanol <=> Acetaldehyde. Ethanol + NAD+ <=> Acetaldehyde + NADH + H+ (R00754, EC 1.1.1.1). Catalysed by S-(hydroxymethyl)glutathione dehydrogenase / alcohol dehydrogenase: CAP2UW1_1902; alcohol dehydrogenase, propanol-preferring: CAP2UW1_0139, CAP2UW1_1635.
D-Fructose 1-phosphate <=> Glycerone phosphate. D-Fructose 1-phosphate <=> Glycerone phosphate + D-Glyceraldehyde (R02568, EC 4.1.2.13). Catalysed by fructose-bisphosphate aldolase, class II: CAP2UW1_0820, CAP2UW1_3196.
beta-D-Glucose <=> beta-D-Glucose 6-phosphate. ATP + beta-D-Glucose <=> ADP + beta-D-Glucose 6-phosphate (R01600, EC 2.7.1.2). Catalysed by glucokinase: CAP2UW1_0254.
alpha-D-Glucose <=> alpha-D-Glucose 6-phosphate. ATP + alpha-D-Glucose <=> ADP + alpha-D-Glucose 6-phosphate (R01786, EC 2.7.1.2). Catalysed by glucokinase: CAP2UW1_0254.
D-Glucose 1-phosphate <=> alpha-D-Glucose 6-phosphate (R00959, EC 5.4.2.2). Catalysed by phosphoglucomutase: CAP2UW1_2125; phosphomannomutase / phosphoglucomutase: CAP2UW1_2943.
Butanoyl-CoA <=> Crotonoyl-CoA. Butanoyl-CoA + FAD <=> FADH2 + Crotonoyl-CoA (R01175, EC 1.3.8.1). Catalysed by butyryl-CoA dehydrogenase: CAP2UW1_4332.
Benzoyl phosphate <=> Benzoate. Benzoyl phosphate + H2O <=> Benzoate + Orthophosphate (R01421, EC 3.6.1.7). Catalysed by acylphosphatase: CAP2UW1_3859.
Pyridoxamine <=> Pyridoxal. Pyridoxamine + H2O + Oxygen <=> Pyridoxal + Ammonia + Hydrogen peroxide (R01710, EC 1.4.3.5). Catalysed by pyridoxamine 5'-phosphate oxidase: CAP2UW1_1090.
Pyridoxine <=> Pyridoxal. Pyridoxine + Oxygen <=> Pyridoxal + Hydrogen peroxide (R01711, EC 1.4.3.5). Catalysed by pyridoxamine 5'-phosphate oxidase: CAP2UW1_1090.
L-Homoserine <=> O-Phospho-L-homoserine. ATP + L-Homoserine <=> ADP + O-Phospho-L-homoserine (R01771, EC 2.7.1.39). Catalysed by phosphoserine / homoserine phosphotransferase: CAP2UW1_3895; homoserine kinase type II: CAP2UW1_1115.
O-Phospho-L-homoserine <=> L-Threonine. O-Phospho-L-homoserine + H2O <=> L-Threonine + Orthophosphate (R01466, EC 4.2.3.1). Catalysed by threonine synthase: CAP2UW1_0514.
L-Threonine <=> Glycine. L-Threonine <=> Glycine + Acetaldehyde (R00751, EC 4.1.2.48). Catalysed by threonine aldolase: CAP2UW1_2048.
L-Homoserine <=> L-Aspartate 4-semialdehyde. L-Homoserine + NAD+ <=> L-Aspartate 4-semialdehyde + NADH + H+ (R01773, EC 1.1.1.3). Catalysed by homoserine dehydrogenase: CAP2UW1_0892.
L-Homoserine <=> L-Aspartate 4-semialdehyde. L-Homoserine + NADP+ <=> L-Aspartate 4-semialdehyde + NADPH + H+ (R01775, EC 1.1.1.3). Catalysed by homoserine dehydrogenase: CAP2UW1_0892.
L-Homoserine <=> O-Succinyl-L-homoserine. Succinyl-CoA + L-Homoserine <=> CoA + O-Succinyl-L-homoserine (R01777, EC 2.3.1.46). Catalysed by homoserine O-acetyltransferase/O-succinyltransferase: CAP2UW1_0679.
(4R,7R)-4-Isopropenyl-7-methyl-2-oxo-oxepanone <=> (3R)-6-Hydroxy-3-isopropenyl-heptanoate. (4R,7R)-4-Isopropenyl-7-methyl-2-oxo-oxepanone + H2O <=> (3R)-6-Hydroxy-3-isopropenyl-heptanoate (R06390, EC 3.1.1.83). Catalysed by epsilon-lactone hydrolase: CAP2UW1_2724.
epsilon-Caprolactone <=> 6-Hydroxyhexanoic acid. epsilon-Caprolactone + H2O <=> 6-Hydroxyhexanoic acid (R03751, EC 3.1.1.83). Catalysed by epsilon-lactone hydrolase: CAP2UW1_2724.
N-Succinyl-LL-2,6-diaminoheptanedioate <=> LL-2,6-Diaminoheptanedioate. N-Succinyl-LL-2,6-diaminoheptanedioate + H2O <=> Succinate + LL-2,6-Diaminoheptanedioate (R02734, EC 3.5.1.18). Catalysed by succinyl-diaminopimelate desuccinylase: CAP2UW1_3638.
LL-2,6-Diaminoheptanedioate <=> meso-2,6-Diaminoheptanedioate (R02735, EC 5.1.1.7). Catalysed by diaminopimelate epimerase: CAP2UW1_4173.
meso-2,6-Diaminoheptanedioate <=> L-Lysine. meso-2,6-Diaminoheptanedioate <=> L-Lysine + CO2 (R00451, EC 4.1.1.20). Catalysed by diaminopimelate decarboxylase: CAP2UW1_0409, CAP2UW1_1625.
L-Fuculose 1-phosphate <=> (S)-Lactaldehyde + Glycerone phosphate. L-Fuculose 1-phosphate <=> Glycerone phosphate + (S)-Lactaldehyde (R02262, EC 4.1.2.17). Catalysed by L-fuculose-phosphate aldolase: CAP2UW1_2721.
3-Hydroxy-3-(4-methylpent-3-en-1-yl)glutaryl-CoA <=> 7-Methyl-3-oxo-6-octenoyl-CoA. 3-Hydroxy-3-(4-methylpent-3-en-1-yl)glutaryl-CoA <=> 7-Methyl-3-oxo-6-octenoyl-CoA + Acetate (R08090, EC 4.1.3.4). Catalysed by hydroxymethylglutaryl-CoA lyase: CAP2UW1_4325.
7-Methyl-3-oxo-6-octenoyl-CoA <=> 5-Methylhex-4-enoyl-CoA + Acetyl-CoA. 7-Methyl-3-oxo-6-octenoyl-CoA + CoA <=> 5-Methylhex-4-enoyl-CoA + Acetyl-CoA (R08091, EC 2.3.1.16). Catalysed by acetyl-CoA acyltransferase: CAP2UW1_3458.
(2E)-5-Methylhexa-2,4-dienoyl-CoA <=> 3-Hydroxy-5-methylhex-4-enoyl-CoA. (2E)-5-Methylhexa-2,4-dienoyl-CoA + H2O <=> 3-Hydroxy-5-methylhex-4-enoyl-CoA (R08093, EC 4.2.1.17). Catalysed by enoyl-CoA hydratase: CAP2UW1_3194; 3-hydroxyacyl-CoA dehydrogenase / enoyl-CoA hydratase / 3-hydroxybutyryl-CoA epimerase: CAP2UW1_3462.
3-Hydroxy-5-methylhex-4-enoyl-CoA <=> 5-Methyl-3-oxo-4-hexenoyl-CoA. 3-Hydroxy-5-methylhex-4-enoyl-CoA + NAD+ <=> 5-Methyl-3-oxo-4-hexenoyl-CoA + NADH + H+ (R08094, EC 1.1.1.35). Catalysed by 3-hydroxyacyl-CoA dehydrogenase / enoyl-CoA hydratase / 3-hydroxybutyryl-CoA epimerase: CAP2UW1_3462.
5-Methyl-3-oxo-4-hexenoyl-CoA <=> 3-Methylcrotonyl-CoA. 5-Methyl-3-oxo-4-hexenoyl-CoA + CoA <=> 3-Methylcrotonyl-CoA + Acetyl-CoA (R08095, EC 2.3.1.16). Catalysed by acetyl-CoA acyltransferase: CAP2UW1_3458.
O-Phospho-L-serine <=> 3-Phosphonooxypyruvate. O-Phospho-L-serine + 2-Oxoglutarate <=> 3-Phosphonooxypyruvate + L-Glutamate (R04173, EC 2.6.1.52). Catalysed by phosphoserine aminotransferase: CAP2UW1_2564.
2,3,4,5-Tetrahydrodipicolinate <=> (2S,4S)-4-Hydroxy-2,3,4,5-tetrahydrodipicolinate. 2,3,4,5-Tetrahydrodipicolinate + NAD+ + H2O <=> (2S,4S)-4-Hydroxy-2,3,4,5-tetrahydrodipicolinate + NADH + H+ (R04198, EC 1.17.1.8). Catalysed by 4-hydroxy-tetrahydrodipicolinate reductase: CAP2UW1_3738.
2,3,4,5-Tetrahydrodipicolinate <=> (2S,4S)-4-Hydroxy-2,3,4,5-tetrahydrodipicolinate. 2,3,4,5-Tetrahydrodipicolinate + NADP+ + H2O <=> (2S,4S)-4-Hydroxy-2,3,4,5-tetrahydrodipicolinate + NADPH + H+ (R04199, EC 1.17.1.8). Catalysed by 4-hydroxy-tetrahydrodipicolinate reductase: CAP2UW1_3738.
Protoanemonin <=> cis-Acetylacrylate. Protoanemonin + H2O <=> cis-Acetylacrylate (R05510, EC 3.1.1.45). Catalysed by carboxymethylenebutenolidase: CAP2UW1_2839.
2,3,4,5-Tetrahydrodipicolinate <=> N-Succinyl-2-L-amino-6-oxoheptanedioate. Succinyl-CoA + 2,3,4,5-Tetrahydrodipicolinate + H2O <=> CoA + N-Succinyl-2-L-amino-6-oxoheptanedioate (R04365, EC 2.3.1.117). Catalysed by 2,3,4,5-tetrahydropyridine-2,6-dicarboxylate N-succinyltransferase: CAP2UW1_3636.
N-Succinyl-LL-2,6-diaminoheptanedioate <=> N-Succinyl-2-L-amino-6-oxoheptanedioate. N-Succinyl-LL-2,6-diaminoheptanedioate + 2-Oxoglutarate <=> N-Succinyl-2-L-amino-6-oxoheptanedioate + L-Glutamate (R04475, EC 2.6.1.17). Catalysed by acetylornithine/N-succinyldiaminopimelate aminotransferase: CAP2UW1_3085; N-succinyldiaminopimelate aminotransferase: CAP2UW1_3635.
cis-4-Carboxymethylenebut-2-en-4-olide <=> 2-Maleylacetate. cis-4-Carboxymethylenebut-2-en-4-olide + H2O <=> 2-Maleylacetate (R03893, EC 3.1.1.45). Catalysed by carboxymethylenebutenolidase: CAP2UW1_2839.
Chloroacetic acid <=> Glycolate. Chloroacetic acid + H2O <=> Glycolate + Hydrochloric acid (R05287, EC 3.8.1.2). Catalysed by 2-haloacid dehalogenase: CAP2UW1_2825.
trans-3-Chloro-2-propene-1-ol <=> trans-3-Chloroallyl aldehyde. trans-3-Chloro-2-propene-1-ol + NAD+ <=> trans-3-Chloroallyl aldehyde + NADH + H+ (R05233, EC 1.1.1.1). Catalysed by S-(hydroxymethyl)glutathione dehydrogenase / alcohol dehydrogenase: CAP2UW1_1902; alcohol dehydrogenase, propanol-preferring: CAP2UW1_0139, CAP2UW1_1635.
cis-3-Chloro-2-propene-1-ol <=> cis-3-Chloroallyl aldehyde. cis-3-Chloro-2-propene-1-ol + NAD+ <=> cis-3-Chloroallyl aldehyde + NADH + H+ (R05234, EC 1.1.1.1). Catalysed by S-(hydroxymethyl)glutathione dehydrogenase / alcohol dehydrogenase: CAP2UW1_1902; alcohol dehydrogenase, propanol-preferring: CAP2UW1_0139, CAP2UW1_1635.
Benzoylacetyl-CoA <=> Benzoyl-CoA. Benzoylacetyl-CoA + CoA <=> Benzoyl-CoA + Acetyl-CoA (R05506, EC 2.3.1.16). Catalysed by acetyl-CoA acyltransferase: CAP2UW1_3458.
3-(3-Hydroxyphenyl)propanoic acid <=> 3-(2,3-Dihydroxyphenyl)propanoate. 3-(3-Hydroxyphenyl)propanoic acid + Oxygen + NADH + H+ <=> 3-(2,3-Dihydroxyphenyl)propanoate + H2O + NAD+ (R06786, EC 1.14.13.127). Catalysed by 3-(3-hydroxy-phenyl)propionate hydroxylase: CAP2UW1_3286.
Lactoyl-CoA <=> (S)-Lactate. Lactoyl-CoA + Acetate <=> (S)-Lactate + Acetyl-CoA (R05508, EC 2.8.3.1). Catalysed by propionate CoA-transferase: CAP2UW1_0217, CAP2UW1_1893.
cis-2-Chloro-4-carboxymethylenebut-2-en-1,4-olide <=> 2-Chloromaleylacetate. cis-2-Chloro-4-carboxymethylenebut-2-en-1,4-olide + H2O <=> 2-Chloromaleylacetate (R05511, EC 3.1.1.45). Catalysed by carboxymethylenebutenolidase: CAP2UW1_2839.
trans-4-Carboxymethylenebut-2-en-4-olide <=> 2-Maleylacetate. trans-4-Carboxymethylenebut-2-en-4-olide + H2O <=> 2-Maleylacetate (R06838, EC 3.1.1.45). Catalysed by carboxymethylenebutenolidase: CAP2UW1_2839.
(4S,7R)-4-Isopropenyl-7-methyl-2-oxo-oxepanone <=> (3S)-6-Hydroxy-3-isopropenyl-heptanoate. (4S,7R)-4-Isopropenyl-7-methyl-2-oxo-oxepanone + H2O <=> (3S)-6-Hydroxy-3-isopropenyl-heptanoate (R06392, EC 3.1.1.83). Catalysed by epsilon-lactone hydrolase: CAP2UW1_2724.
2,5-Dichloro-carboxymethylenebut-2-en-4-olide <=> 2,5-Dichloro-4-oxohex-2-enedioate. 2,5-Dichloro-carboxymethylenebut-2-en-4-olide + H2O <=> 2,5-Dichloro-4-oxohex-2-enedioate (R06835, EC 3.1.1.45). Catalysed by carboxymethylenebutenolidase: CAP2UW1_2839.
1-Hydroxymethylnaphthalene <=> 1-Naphthaldehyde. 1-Hydroxymethylnaphthalene + NAD+ <=> 1-Naphthaldehyde + NADH + H+ (R06917, EC 1.1.1.1). Catalysed by S-(hydroxymethyl)glutathione dehydrogenase / alcohol dehydrogenase: CAP2UW1_1902; alcohol dehydrogenase, propanol-preferring: CAP2UW1_0139, CAP2UW1_1635.
(2-Naphthyl)methanol <=> 2-Naphthaldehyde. (2-Naphthyl)methanol + NAD+ <=> 2-Naphthaldehyde + NADH + H+ (R06927, EC 1.1.1.1). Catalysed by S-(hydroxymethyl)glutathione dehydrogenase / alcohol dehydrogenase: CAP2UW1_1902; alcohol dehydrogenase, propanol-preferring: CAP2UW1_0139, CAP2UW1_1635.
Trinitrotoluene <=> 4-Hydroxylamino-2,6-dinitrotoluene. Trinitrotoluene + 2 NADPH + 2 H+ <=> 4-Hydroxylamino-2,6-dinitrotoluene + 2 NADP+ + H2O (R08014, EC 1.-.-.-). Catalysed by N-ethylmaleimide reductase: CAP2UW1_2492, CAP2UW1_3100.
2,4-Diamino-6-nitrotoluene <=> 2,4-Diamino-6-hydroxylaminotoluene (R08034, EC 1.12.99.6, 1.2.7.1). Catalysed by pyruvate ferredoxin oxidoreductase alpha subunit: CAP2UW1_2511; pyruvate ferredoxin oxidoreductase beta subunit: CAP2UW1_2512; pyruvate ferredoxin oxidoreductase gamma subunit: CAP2UW1_2510; hydrogenase large subunit: CAP2UW1_2286; hydrogenase small subunit: CAP2UW1_2294; uptake hydrogenase small subunit: CAP2UW1_0738; uptake hydrogenase large subunit: CAP2UW1_0729, CAP2UW1_0739.
Trinitrotoluene <=> 4-Hydroxylamino-2,6-dinitrotoluene. Trinitrotoluene + 2 NADH + 2 H+ <=> 4-Hydroxylamino-2,6-dinitrotoluene + 2 NAD+ + H2O (R08017, EC 1.-.-.-). Catalysed by N-ethylmaleimide reductase: CAP2UW1_2492, CAP2UW1_3100.
Trinitrotoluene <=> 2-Hydroxylamino-4,6-dinitrotoluene. Trinitrotoluene + 2 NADH + 2 H+ <=> 2-Hydroxylamino-4,6-dinitrotoluene + 2 NAD+ + H2O (R08042, EC 1.-.-.-). Catalysed by N-ethylmaleimide reductase: CAP2UW1_2492, CAP2UW1_3100.
5-Fluoromuconolactone <=> 2-Maleylacetate. 5-Fluoromuconolactone + H2O <=> 2-Maleylacetate + Hydrofluoric acid (R08120, EC 3.1.1.45). Catalysed by carboxymethylenebutenolidase: CAP2UW1_2839.
4-Fluoromuconolactone <=> 2-Maleylacetate. 4-Fluoromuconolactone + H2O <=> 2-Maleylacetate + Hydrofluoric acid (R08121, EC 3.1.1.45). Catalysed by carboxymethylenebutenolidase: CAP2UW1_2839.
2,3,5-Trichlorodienelactone <=> 2,3,5-Trichloromaleylacetate. 2,3,5-Trichlorodienelactone + H2O <=> 2,3,5-Trichloromaleylacetate (R09136, EC 3.1.1.45). Catalysed by carboxymethylenebutenolidase: CAP2UW1_2839.
3-Chloro-2-methyldienelactone <=> 3-Chloro-2-methylmaleylacetate. 3-Chloro-2-methyldienelactone + H2O <=> 3-Chloro-2-methylmaleylacetate (R09220, EC 3.1.1.45). Catalysed by carboxymethylenebutenolidase: CAP2UW1_2839.
2-Chloro-5-methyl-cis-dienelactone <=> 2-Chloro-5-methylmaleylacetate. 2-Chloro-5-methyl-cis-dienelactone + H2O <=> 2-Chloro-5-methylmaleylacetate (R09222, EC 3.1.1.45). Catalysed by carboxymethylenebutenolidase: CAP2UW1_2839.
3,24-Dioxocholest-4-en-26-oyl-CoA <=> 3-Oxochol-4-en-24-oyl-CoA. 3,24-Dioxocholest-4-en-26-oyl-CoA + CoA <=> 3-Oxochol-4-en-24-oyl-CoA + Propanoyl-CoA (R13467, EC 2.3.1.16). Catalysed by acetyl-CoA acyltransferase: CAP2UW1_3458.
3,22-Dioxochol-4-en-24-oyl-CoA <=> 3-Oxopregnene-20-carboxyl-CoA. 3,22-Dioxochol-4-en-24-oyl-CoA + CoA <=> 3-Oxopregnene-20-carboxyl-CoA + Acetyl-CoA (R13471, EC 2.3.1.16). Catalysed by acetyl-CoA acyltransferase: CAP2UW1_3458.
3-[(3aS,4S,5R,7aS)-5-Hydroxy-7a-methyl-1-oxooctahydro-1H-inden-4-yl]-3-oxopropanoyl-CoA <=> (3aS,4S,5R,7aS)-5-Hydroxy-7a-methyl-1-oxooctahydro-1H-indene-4-carboxyl-CoA + Acetyl-CoA. 3-[(3aS,4S,5R,7aS)-5-Hydroxy-7a-methyl-1-oxooctahydro-1H-inden-4-yl]-3-oxopropanoyl-CoA + CoA <=> (3aS,4S,5R,7aS)-5-Hydroxy-7a-methyl-1-oxooctahydro-1H-indene-4-carboxyl-CoA + Acetyl-CoA (R13479, EC 2.3.1.16). Catalysed by acetyl-CoA acyltransferase: CAP2UW1_3458.
9-Carboxy-6-methyl-3,7-dioxononanoyl-CoA <=> 7-Carboxy-4-methyl-5-oxoheptanoyl-CoA. 9-Carboxy-6-methyl-3,7-dioxononanoyl-CoA + CoA <=> 7-Carboxy-4-methyl-5-oxoheptanoyl-CoA + Acetyl-CoA (R13483, EC 2.3.1.16). Catalysed by acetyl-CoA acyltransferase: CAP2UW1_3458.

## Other genes on the map
CAP2UW1_2026: ferredoxin, 2Fe-2S type, ISC system [K04755]

## Modules complete in this genome
Assimilatory nitrate reduction, nitrate => ammonia (M00531)
Phosphate acetyltransferase-acetate kinase pathway, acetyl-CoA => acetate (M00579)
CAM (Crassulacean acid metabolism), dark (M00168)
CAM (Crassulacean acid metabolism), light (M00169)
Nitrogen fixation, nitrogen => ammonia (M00175)
Methylcitrate cycle (M00982)

## Related pathways
Glycolysis / Gluconeogenesis; Citrate cycle (TCA cycle); Pentose phosphate pathway; Fructose and mannose metabolism; Purine metabolism; Glycine, serine and threonine metabolism; Lysine biosynthesis; Lysine degradation; Tyrosine metabolism; Phenylalanine metabolism; Chlorocyclohexane and chlorobenzene degradation; Benzoate degradation; Fluorobenzoate degradation; Inositol phosphate metabolism; Pyruvate metabolism; Toluene degradation; Chloroalkane and chloroalkene degradation; Naphthalene degradation; Aminobenzoate degradation; Glyoxylate and dicarboxylate metabolism; Nitrotoluene degradation; Styrene degradation; Methane metabolism; Carbon fixation by Calvin cycle; Other carbon fixation pathways; Vitamin B6 metabolism; Nicotinate and nicotinamide metabolism; Limonene degradation; Pinene, camphor and geraniol degradation; Nitrogen metabolism; Sulfur metabolism; Caprolactam degradation
